One subsystem of AGORA2 Erysipelotrichaceae nov ERR1203923, a genome-scale metabolic model of Erysipelotrichaceae nov ERR1203923, version 2.01: 107 reactions and 257 genes (part 1 of 2).

reaction | equation | compartment | EC | gene rule | PMID
Acetaldehyde Reversible Transport | Acetaldehyde [extracellular space] <=> Acetaldehyde [cytosol] | several | - | - | -
N-Acetyl-D-glucosamine transport via PEP:Pyr PTS | N-acetyl-D-glucosamine [extracellular space] + Phosphoenolpyruvate [cytosol] => N-acetyl-D-glucosamine 6-phosphate(2-) [cytosol] + Pyruvate [cytosol] | several | 2.7.1.69 | ERR1203923.contigs.RAST.CDS.306 and unknown genes | -
acetate transporter | Acetate [extracellular space] <=> Acetate [cytosol] | several | - | - | -
Adenosylcobalamin transport via ABC system | Adenosylcobalamin [extracellular space] + ATP [cytosol] + H2O [cytosol] => Adenosylcobalamin [cytosol] + ADP [cytosol] + H+ [cytosol] + phosphate [cytosol] | several | - | unknown genes and ERR1203923.contigs.RAST.CDS.2239 | -
L-alanyl-L-aspartate transport via ABC system | L-alanyl-L-aspartate [extracellular space] + ATP [cytosol] + H2O [cytosol] => ADP [cytosol] + L-alanyl-L-aspartate [cytosol] + H+ [cytosol] + phosphate [cytosol] | several | - | (ERR1203923.contigs.RAST.CDS.2922 or ERR1203923.contigs.RAST.CDS.308) or (ERR1203923.contigs.RAST.CDS.310 or ERR1203923.contigs.RAST.CDS.2920) or (ERR1203923.contigs.RAST.CDS.309 or ERR1203923.contigs.RAST.CDS.2921) or ERR1203923.contigs.RAST.CDS.312 or ERR1203923.contigs.RAST.CDS.2935 | -
L-alanyl-L-glutamine transport via ABC system | L-alanyl-L-glutamine [extracellular space] + ATP [cytosol] + H2O [cytosol] => ADP [cytosol] + L-alanyl-L-glutamine [cytosol] + H+ [cytosol] + phosphate [cytosol] | several | - | (ERR1203923.contigs.RAST.CDS.308 or ERR1203923.contigs.RAST.CDS.2922) or (ERR1203923.contigs.RAST.CDS.2920 or ERR1203923.contigs.RAST.CDS.310) or (ERR1203923.contigs.RAST.CDS.309 or ERR1203923.contigs.RAST.CDS.2921) or ERR1203923.contigs.RAST.CDS.312 or ERR1203923.contigs.RAST.CDS.2935 | -
L-alanyl-L-glutamate transport via ABC system | L-alanyl-L-glutamate [extracellular space] + ATP [cytosol] + H2O [cytosol] => ADP [cytosol] + L-alanyl-L-glutamate [cytosol] + H+ [cytosol] + phosphate [cytosol] | several | - | (ERR1203923.contigs.RAST.CDS.2922 or ERR1203923.contigs.RAST.CDS.308) or (ERR1203923.contigs.RAST.CDS.310 or ERR1203923.contigs.RAST.CDS.2920) or (ERR1203923.contigs.RAST.CDS.309 or ERR1203923.contigs.RAST.CDS.2921) or ERR1203923.contigs.RAST.CDS.312 or ERR1203923.contigs.RAST.CDS.2935 | -
L-alanylglycine transport via ABC system | L-alanylglycine [extracellular space] + ATP [cytosol] + H2O [cytosol] => ADP [cytosol] + L-alanylglycine [cytosol] + H+ [cytosol] + phosphate [cytosol] | several | - | (ERR1203923.contigs.RAST.CDS.308 or ERR1203923.contigs.RAST.CDS.2922) or (ERR1203923.contigs.RAST.CDS.2920 or ERR1203923.contigs.RAST.CDS.310) or (ERR1203923.contigs.RAST.CDS.309 or ERR1203923.contigs.RAST.CDS.2921) or ERR1203923.contigs.RAST.CDS.312 or ERR1203923.contigs.RAST.CDS.2935 | -
L-alanyl-L-histidine transport via ABC system | L-alanyl-L-histidine [extracellular space] + ATP [cytosol] + H2O [cytosol] => ADP [cytosol] + L-alanyl-L-histidine [cytosol] + H+ [cytosol] + phosphate [cytosol] | several | - | (ERR1203923.contigs.RAST.CDS.308 or ERR1203923.contigs.RAST.CDS.2922) or (ERR1203923.contigs.RAST.CDS.310 or ERR1203923.contigs.RAST.CDS.2920) or (ERR1203923.contigs.RAST.CDS.2921 or ERR1203923.contigs.RAST.CDS.309) or ERR1203923.contigs.RAST.CDS.312 or ERR1203923.contigs.RAST.CDS.2935 | -
L-alanyl-L-leucine transport via ABC system | L-alanyl-L-leucine [extracellular space] + ATP [cytosol] + H2O [cytosol] => ADP [cytosol] + L-alanyl-L-leucine [cytosol] + H+ [cytosol] + phosphate [cytosol] | several | - | (ERR1203923.contigs.RAST.CDS.308 or ERR1203923.contigs.RAST.CDS.2922) or (ERR1203923.contigs.RAST.CDS.310 or ERR1203923.contigs.RAST.CDS.2920) or (ERR1203923.contigs.RAST.CDS.2921 or ERR1203923.contigs.RAST.CDS.309) or ERR1203923.contigs.RAST.CDS.312 or ERR1203923.contigs.RAST.CDS.2935 | -
L-alanyl-L-threonine transport via ABC system | L-alanyl-L-threonine [extracellular space] + ATP [cytosol] + H2O [cytosol] => ADP [cytosol] + L-alanyl-L-threonine [cytosol] + H+ [cytosol] + phosphate [cytosol] | several | - | (ERR1203923.contigs.RAST.CDS.308 or ERR1203923.contigs.RAST.CDS.2922) or (ERR1203923.contigs.RAST.CDS.310 or ERR1203923.contigs.RAST.CDS.2920) or (ERR1203923.contigs.RAST.CDS.309 or ERR1203923.contigs.RAST.CDS.2921) or ERR1203923.contigs.RAST.CDS.312 or ERR1203923.contigs.RAST.CDS.2935 | -
Alanine-Sodium symporter | L-alanine [extracellular space] + Sodium [extracellular space] <=> L-alanine [cytosol] + Sodium [cytosol] | several | - | ERR1203923.contigs.RAST.CDS.3189 | -
arbutin transport via PEP:Pyr PTS | Arbutin [extracellular space] + Phosphoenolpyruvate [cytosol] => Arbutin 6-phosphate [cytosol] + Pyruvate [cytosol] | several | - | unknown gene and (ERR1203923.contigs.RAST.CDS.2255 or ERR1203923.contigs.RAST.CDS.4080 or ERR1203923.contigs.RAST.CDS.2638 or ERR1203923.contigs.RAST.CDS.4427 or ERR1203923.contigs.RAST.CDS.2544) and (ERR1203923.contigs.RAST.CDS.2544 or ERR1203923.contigs.RAST.CDS.4427 or ERR1203923.contigs.RAST.CDS.2638 or ERR1203923.contigs.RAST.CDS.4080 or ERR1203923.contigs.RAST.CDS.2255) and (ERR1203923.contigs.RAST.CDS.2544 or ERR1203923.contigs.RAST.CDS.4427 or ERR1203923.contigs.RAST.CDS.2638 or ERR1203923.contigs.RAST.CDS.4080 or ERR1203923.contigs.RAST.CDS.2255) and ERR1203923.contigs.RAST.CDS.306 | -
L-arabinose transport via ABC system | L-arabinose [extracellular space] + ATP [cytosol] + H2O [cytosol] => ADP [cytosol] + L-arabinose [cytosol] + H+ [cytosol] + phosphate [cytosol] | several | 3.6.3.17 | (unknown gene and ERR1203923.contigs.RAST.CDS.1769 and unknown gene) or (ERR1203923.contigs.RAST.CDS.4228 or ERR1203923.contigs.RAST.CDS.4291) | -
Biotin transport via ABC system | ATP [cytosol] + Biotin [extracellular space] + H2O [cytosol] => ADP [cytosol] + Biotin [cytosol] + H+ [cytosol] + phosphate [cytosol] | several | - | ERR1203923.contigs.RAST.CDS.1260 | -
Calcium transport via proton antiport, irreversible | calcium(2+) [extracellular space] + H+ [cytosol] => calcium(2+) [cytosol] + H+ [extracellular space] | several | - | - | -
Cob(1)alamin transport via ABC system | ATP [cytosol] + Cob(I)alamin [extracellular space] + H2O [cytosol] => ADP [cytosol] + Cob(I)alamin [cytosol] + H+ [cytosol] + phosphate [cytosol] | several | 3.6.3.33 | unknown genes and ERR1203923.contigs.RAST.CDS.2239 and unknown gene | -
Cob(II)alamin transport via ABC system | ATP [cytosol] + Cob(II)alamin [extracellular space] + H2O [cytosol] => ADP [cytosol] + Cob(II)alamin [cytosol] + H+ [cytosol] + phosphate [cytosol] | several | - | unknown genes and ERR1203923.contigs.RAST.CDS.2239 | -
cadmium transport out via ABC system | ATP [cytosol] + Cadmium [cytosol] + H2O [cytosol] => ADP [cytosol] + Cadmium [extracellular space] + H+ [cytosol] + phosphate [cytosol] | several | 3.6.3.3, 3.6.3.46 | ERR1203923.contigs.RAST.CDS.4255 or ERR1203923.contigs.RAST.CDS.2065 | -
cellobiose transport via PEPPyr PTS | cellobiose [extracellular space] + Phosphoenolpyruvate [cytosol] => 6-Phospho-beta-D-glucosyl-(1,4)-D-glucose [cytosol] + Pyruvate [cytosol] | several | - | ((ERR1203923.contigs.RAST.CDS.482 or ERR1203923.contigs.RAST.CDS.1193 or ERR1203923.contigs.RAST.CDS.1026 or ERR1203923.contigs.RAST.CDS.3936 or ERR1203923.contigs.RAST.CDS.2998 or ERR1203923.contigs.RAST.CDS.3181 or ERR1203923.contigs.RAST.CDS.2434 or ERR1203923.contigs.RAST.CDS.368 or ERR1203923.contigs.RAST.CDS.2291 or ERR1203923.contigs.RAST.CDS.679 or ERR1203923.contigs.RAST.CDS.522 or ERR1203923.contigs.RAST.CDS.2266 or ERR1203923.contigs.RAST.CDS.3183 or ERR1203923.contigs.RAST.CDS.1127 or ERR1203923.contigs.RAST.CDS.1126 or ERR1203923.contigs.RAST.CDS.2278 or ERR1203923.contigs.RAST.CDS.2932 or ERR1203923.contigs.RAST.CDS.3182) and (ERR1203923.contigs.RAST.CDS.2997 or ERR1203923.contigs.RAST.CDS.369 or ERR1203923.contigs.RAST.CDS.3180 or ERR1203923.contigs.RAST.CDS.3935 or ERR1203923.contigs.RAST.CDS.523 or ERR1203923.contigs.RAST.CDS.1190 or ERR1203923.contigs.RAST.CDS.1024 or ERR1203923.contigs.RAST.CDS.1713 or ERR1203923.contigs.RAST.CDS.2288 or ERR1203923.contigs.RAST.CDS.2277 or ERR1203923.contigs.RAST.CDS.2933 or ERR1203923.contigs.RAST.CDS.1128 or ERR1203923.contigs.RAST.CDS.1028 or ERR1203923.contigs.RAST.CDS.1195 or ERR1203923.contigs.RAST.CDS.2299)) or (ERR1203923.contigs.RAST.CDS.2279 or ERR1203923.contigs.RAST.CDS.521 or ERR1203923.contigs.RAST.CDS.3184 or ERR1203923.contigs.RAST.CDS.2292 or ERR1203923.contigs.RAST.CDS.1192 or ERR1203923.contigs.RAST.CDS.2435 or ERR1203923.contigs.RAST.CDS.367 or ERR1203923.contigs.RAST.CDS.2300 or ERR1203923.contigs.RAST.CDS.1125 or ERR1203923.contigs.RAST.CDS.2999 or ERR1203923.contigs.RAST.CDS.1027 or ERR1203923.contigs.RAST.CDS.680) | -
L-cysteinylglycine transport via ABC system | ATP [cytosol] + L-cysteinylglycine [extracellular space] + H2O [cytosol] => ADP [cytosol] + L-cysteinylglycine [cytosol] + H+ [cytosol] + phosphate [cytosol] | several | - | (ERR1203923.contigs.RAST.CDS.308 or ERR1203923.contigs.RAST.CDS.2922) or (ERR1203923.contigs.RAST.CDS.2920 or ERR1203923.contigs.RAST.CDS.310) or (ERR1203923.contigs.RAST.CDS.309 or ERR1203923.contigs.RAST.CDS.2921) or ERR1203923.contigs.RAST.CDS.312 or ERR1203923.contigs.RAST.CDS.2935 | -
CO2 Transporter via Diffusion | CO2 [extracellular space] <=> CO2 [cytosol] | several | - | - | -
cobalt transport in/out via permease (no H+) | Co2+ [cytosol] <=> Co2+ [extracellular space] | several | - | ERR1203923.contigs.RAST.CDS.2769 | -
chromate transport out via proton antiport | chromate [cytosol] + H+ [extracellular space] <=> chromate [extracellular space] + H+ [cytosol] | several | - | ERR1203923.contigs.RAST.CDS.262 or ERR1203923.contigs.RAST.CDS.1737 or ERR1203923.contigs.RAST.CDS.261 or ERR1203923.contigs.RAST.CDS.1738 or ERR1203923.contigs.RAST.CDS.710 | -
M-diaminopimelic acid ABC transport | meso-2,6-Diaminoheptanedioate [extracellular space] + ATP [cytosol] + H2O [cytosol] => meso-2,6-Diaminoheptanedioate [cytosol] + ADP [cytosol] + H+ [cytosol] + phosphate [cytosol] | several | - | - | -
Deoxyribose transport via ABC system | ATP [cytosol] + 2-deoxy-D-ribose [extracellular space] + H2O [cytosol] => ADP [cytosol] + 2-deoxy-D-ribose [cytosol] + H+ [cytosol] + phosphate [cytosol] | several | - | unknown genes and ERR1203923.contigs.RAST.CDS.3811 | -
D-Lactate Transport via Proton Symport | H+ [extracellular space] + D-lactate [extracellular space] <=> H+ [cytosol] + D-lactate [cytosol] | several | - | - | -
ethanol reversible transport via proton symport | Ethanol [extracellular space] + H+ [extracellular space] <=> Ethanol [cytosol] + H+ [cytosol] | several | - | - | -
iron (II) transport via ABC system | ATP [cytosol] + Fe2+ [extracellular space] + H2O [cytosol] => ADP [cytosol] + Fe2+ [cytosol] + H+ [cytosol] + phosphate [cytosol] | several | - | ERR1203923.contigs.RAST.CDS.2846 or ERR1203923.contigs.RAST.CDS.4149 or ERR1203923.contigs.RAST.CDS.1919 or ERR1203923.contigs.RAST.CDS.4061 | -
iron (III) transport via ABC system | ATP [cytosol] + Fe3+ [extracellular space] + H2O [cytosol] => ADP [cytosol] + Fe3+ [cytosol] + H+ [cytosol] + phosphate [cytosol] | several | 3.6.3.30 | - | -
Folate Transport via Proton Symport | Folate [extracellular space] + H+ [extracellular space] <=> Folate [cytosol] + H+ [cytosol] | several | - | - | -
formate transport via diffusion | Formate [extracellular space] <=> Formate [cytosol] | several | - | - | -
D-fructose transport via PEP:Pyr PTS | D-Fructose [extracellular space] + Phosphoenolpyruvate [cytosol] => D-Fructose 1-phosphate [cytosol] + Pyruvate [cytosol] | several | - | ERR1203923.contigs.RAST.CDS.306 and (ERR1203923.contigs.RAST.CDS.3006 or ERR1203923.contigs.RAST.CDS.2938 or ERR1203923.contigs.RAST.CDS.801 or ERR1203923.contigs.RAST.CDS.2939 or ERR1203923.contigs.RAST.CDS.3007 or ERR1203923.contigs.RAST.CDS.1622 or ERR1203923.contigs.RAST.CDS.1340 or ERR1203923.contigs.RAST.CDS.489 or ERR1203923.contigs.RAST.CDS.2444 or ERR1203923.contigs.RAST.CDS.1152 or ERR1203923.contigs.RAST.CDS.1153) and (ERR1203923.contigs.RAST.CDS.2937 or ERR1203923.contigs.RAST.CDS.3008 or ERR1203923.contigs.RAST.CDS.488 or ERR1203923.contigs.RAST.CDS.1340 or ERR1203923.contigs.RAST.CDS.1621 or ERR1203923.contigs.RAST.CDS.1153 or ERR1203923.contigs.RAST.CDS.1152 or ERR1203923.contigs.RAST.CDS.2444) and (ERR1203923.contigs.RAST.CDS.1622 or ERR1203923.contigs.RAST.CDS.1340 or ERR1203923.contigs.RAST.CDS.3006 or ERR1203923.contigs.RAST.CDS.2939 or ERR1203923.contigs.RAST.CDS.1153 or ERR1203923.contigs.RAST.CDS.1152 or ERR1203923.contigs.RAST.CDS.2444) and unknown gene | -
fumarate reversible transport via symport | Fumarate [extracellular space] + H+ [extracellular space] <=> Fumarate [cytosol] + H+ [cytosol] | several | - | ERR1203923.contigs.RAST.CDS.3071 | -
Galactitol transport via PEP:Pyr PTS | galactitol [extracellular space] + Phosphoenolpyruvate [cytosol] => Galactitol 1-phosphate [cytosol] + Pyruvate [cytosol] | several | - | (ERR1203923.contigs.RAST.CDS.2342 or ERR1203923.contigs.RAST.CDS.1727 or ERR1203923.contigs.RAST.CDS.615 or ERR1203923.contigs.RAST.CDS.777 or ERR1203923.contigs.RAST.CDS.1110) and unknown gene and ERR1203923.contigs.RAST.CDS.306 and (ERR1203923.contigs.RAST.CDS.779 or ERR1203923.contigs.RAST.CDS.617 or ERR1203923.contigs.RAST.CDS.2345) and (ERR1203923.contigs.RAST.CDS.2344 or ERR1203923.contigs.RAST.CDS.778 or ERR1203923.contigs.RAST.CDS.1111 or ERR1203923.contigs.RAST.CDS.2343) | -
D-glucosamine transport via PEP:Pyr PTS | D-Glucosamine [extracellular space] + Phosphoenolpyruvate [cytosol] => D-Glucosamine 6-phosphate [cytosol] + Pyruvate [cytosol] | several | - | ERR1203923.contigs.RAST.CDS.306 and unknown gene | -
D-glucose transport via ABC system | ATP [cytosol] + D-glucose [extracellular space] + H2O [cytosol] => ADP [cytosol] + D-glucose [cytosol] + H+ [cytosol] + phosphate [cytosol] | several | 3.6.3.17 | (unknown gene and ERR1203923.contigs.RAST.CDS.1769 and unknown gene) or (ERR1203923.contigs.RAST.CDS.4228 or ERR1203923.contigs.RAST.CDS.4291) | -
D-glucose transport via PEP:Pyr PTS | D-glucose [extracellular space] + Phosphoenolpyruvate [cytosol] => D-Glucose 6-phosphate [cytosol] + Pyruvate [cytosol] | several | - | (ERR1203923.contigs.RAST.CDS.4068 and ERR1203923.contigs.RAST.CDS.4068 and (ERR1203923.contigs.RAST.CDS.1208 or ERR1203923.contigs.RAST.CDS.1036 or ERR1203923.contigs.RAST.CDS.4068)) or (ERR1203923.contigs.RAST.CDS.4068 and ERR1203923.contigs.RAST.CDS.4068 and unknown gene and ERR1203923.contigs.RAST.CDS.306 and (ERR1203923.contigs.RAST.CDS.4068 or ERR1203923.contigs.RAST.CDS.1208 or ERR1203923.contigs.RAST.CDS.1036)) or ((ERR1203923.contigs.RAST.CDS.4000 or ERR1203923.contigs.RAST.CDS.1034) and (ERR1203923.contigs.RAST.CDS.4000 or ERR1203923.contigs.RAST.CDS.1034)) | -
L-glutamine transport via ABC system | ATP [cytosol] + L-glutamine [extracellular space] + H2O [cytosol] => ADP [cytosol] + L-glutamine [cytosol] + H+ [cytosol] + phosphate [cytosol] | several | 3.6.3.21 | unknown genes and ERR1203923.contigs.RAST.CDS.4073 | -
Glycyl-L-asparagine transport via ABC system | ATP [cytosol] + Glycyl-L-asparagine [extracellular space] + H2O [cytosol] => ADP [cytosol] + Glycyl-L-asparagine [cytosol] + H+ [cytosol] + phosphate [cytosol] | several | - | (ERR1203923.contigs.RAST.CDS.308 or ERR1203923.contigs.RAST.CDS.2922) or (ERR1203923.contigs.RAST.CDS.310 or ERR1203923.contigs.RAST.CDS.2920) or (ERR1203923.contigs.RAST.CDS.2921 or ERR1203923.contigs.RAST.CDS.309) or ERR1203923.contigs.RAST.CDS.312 or ERR1203923.contigs.RAST.CDS.2935 | -
Glycyl-L-aspartate transport via ABC system | ATP [cytosol] + Glycyl-L-aspartate [extracellular space] + H2O [cytosol] => ADP [cytosol] + Glycyl-L-aspartate [cytosol] + H+ [cytosol] + phosphate [cytosol] | several | - | (ERR1203923.contigs.RAST.CDS.2922 or ERR1203923.contigs.RAST.CDS.308) or (ERR1203923.contigs.RAST.CDS.2920 or ERR1203923.contigs.RAST.CDS.310) or (ERR1203923.contigs.RAST.CDS.2921 or ERR1203923.contigs.RAST.CDS.309) or ERR1203923.contigs.RAST.CDS.312 or ERR1203923.contigs.RAST.CDS.2935 | -
Glycine betaine transport via ABC system | ATP [cytosol] + glycine betaine [extracellular space] + H2O [cytosol] => ADP [cytosol] + glycine betaine [cytosol] + H+ [cytosol] + phosphate [cytosol] | several | - | (ERR1203923.contigs.RAST.CDS.1420 or ERR1203923.contigs.RAST.CDS.991 or ERR1203923.contigs.RAST.CDS.4189) or ERR1203923.contigs.RAST.CDS.4190 | -
sn-Glycerol 3-phosphate transport via ABC system | ATP [cytosol] + Glycerol 3-phosphate [extracellular space] + H2O [cytosol] => ADP [cytosol] + Glycerol 3-phosphate [cytosol] + H+ [cytosol] + phosphate [cytosol] | several | 3.6.3.20 | ERR1203923.contigs.RAST.CDS.4198 or ERR1203923.contigs.RAST.CDS.1540 | -
Gly-Cys ABC transporter | ATP [cytosol] + Gly-Cys [extracellular space] + H2O [cytosol] => ADP [cytosol] + Gly-Cys [cytosol] + H+ [cytosol] + phosphate [cytosol] | several | - | (ERR1203923.contigs.RAST.CDS.308 or ERR1203923.contigs.RAST.CDS.2922) or (ERR1203923.contigs.RAST.CDS.2920 or ERR1203923.contigs.RAST.CDS.310) or (ERR1203923.contigs.RAST.CDS.2921 or ERR1203923.contigs.RAST.CDS.309) or ERR1203923.contigs.RAST.CDS.312 or ERR1203923.contigs.RAST.CDS.2935 | -
Glycyl-L-glutamine transport via ABC system | ATP [cytosol] + Glycyl-L-glutamine [extracellular space] + H2O [cytosol] => ADP [cytosol] + Glycyl-L-glutamine [cytosol] + H+ [cytosol] + phosphate [cytosol] | several | - | (ERR1203923.contigs.RAST.CDS.308 or ERR1203923.contigs.RAST.CDS.2922) or (ERR1203923.contigs.RAST.CDS.2920 or ERR1203923.contigs.RAST.CDS.310) or (ERR1203923.contigs.RAST.CDS.309 or ERR1203923.contigs.RAST.CDS.2921) or ERR1203923.contigs.RAST.CDS.312 or ERR1203923.contigs.RAST.CDS.2935 | -
Glycyl-L-glutamate transport via ABC system | ATP [cytosol] + Glycyl-L-glutamate [extracellular space] + H2O [cytosol] => ADP [cytosol] + Glycyl-L-glutamate [cytosol] + H+ [cytosol] + phosphate [cytosol] | several | - | (ERR1203923.contigs.RAST.CDS.308 or ERR1203923.contigs.RAST.CDS.2922) or (ERR1203923.contigs.RAST.CDS.2920 or ERR1203923.contigs.RAST.CDS.310) or (ERR1203923.contigs.RAST.CDS.309 or ERR1203923.contigs.RAST.CDS.2921) or ERR1203923.contigs.RAST.CDS.312 or ERR1203923.contigs.RAST.CDS.2935 | -
Transport of Glycylleucine by the Apical Pept1 Amino Acid Transporters | Glycylleucine [extracellular space] + H+ [extracellular space] => Glycylleucine [cytosol] + H+ [cytosol] | several | - | (ERR1203923.contigs.RAST.CDS.308 or ERR1203923.contigs.RAST.CDS.2922) or (ERR1203923.contigs.RAST.CDS.310 or ERR1203923.contigs.RAST.CDS.2920) or (ERR1203923.contigs.RAST.CDS.2921 or ERR1203923.contigs.RAST.CDS.309) or ERR1203923.contigs.RAST.CDS.312 or ERR1203923.contigs.RAST.CDS.2935 | -
Glycyl-L-methionine transport via ABC system | ATP [cytosol] + Glycyl-L-methionine [extracellular space] + H2O [cytosol] => ADP [cytosol] + Glycyl-L-methionine [cytosol] + H+ [cytosol] + phosphate [cytosol] | several | - | (ERR1203923.contigs.RAST.CDS.2922 or ERR1203923.contigs.RAST.CDS.308) or (ERR1203923.contigs.RAST.CDS.2920 or ERR1203923.contigs.RAST.CDS.310) or (ERR1203923.contigs.RAST.CDS.309 or ERR1203923.contigs.RAST.CDS.2921) or ERR1203923.contigs.RAST.CDS.312 or ERR1203923.contigs.RAST.CDS.2935 | -
Glycyl-L-phenylalanine transport via ABC system | ATP [cytosol] + Glycylphenylalanine [extracellular space] + H2O [cytosol] => ADP [cytosol] + Glycylphenylalanine [cytosol] + H+ [cytosol] + phosphate [cytosol] | several | - | (ERR1203923.contigs.RAST.CDS.308 or ERR1203923.contigs.RAST.CDS.2922) or (ERR1203923.contigs.RAST.CDS.310 or ERR1203923.contigs.RAST.CDS.2920) or (ERR1203923.contigs.RAST.CDS.309 or ERR1203923.contigs.RAST.CDS.2921) or ERR1203923.contigs.RAST.CDS.312 or ERR1203923.contigs.RAST.CDS.2935 | -

Subsystem: Transport, extracellular